Path2Models BMID000000142058: Glutathione metabolism
Organism: Sulfolobus islandicus (strain HVE10/4)
7 reactions and 3 genes.
The model assigns no subsystems; reactions are grouped by the KEGG pathway of their KEGG reaction, so a group may be only a fragment of its pathway. Arrows are two-way because the pipeline did not curate directions.

reaction | equation | compartment | EC | gene rule | PMID
MNXR4895_i: S-adenosylmethioninamine:spermidine 3-aminopropyltransferase | H(+) + 5'-S-methyl-5'-thioadenosine + spermine(4+) <-> spermidine(3+) + S-adenosylmethioninaminium | intracellular | 2.5.1.16, 2.5.1.22 | SIH_RS07050 | -
MNXR4892_i: S-adenosylmethioninamine:putrescine 3-aminopropyltransferase | H(+) + spermidine(3+) + 5'-S-methyl-5'-thioadenosine <-> putrescine + S-adenosylmethioninaminium | intracellular | 2.5.1.16 | SIH_RS07050 | -
MNXR60752_i: S-adenosylmethioninamine:cadaverine 3-aminopropyltransferase | H(+) + 5'-S-methyl-5'-thioadenosine + aminopropylcadaverine <-> S-adenosylmethioninaminium + cadaverine | intracellular | 2.5.1.16 | SIH_RS07050 | -
MNXR48635_i: (5-Glutamyl)-peptide:amino-acid 5-glutamyltransferase | H2O + R-S-Glutathione <-> H(+) + R-S-Cysteinylglycine + L-glutamate | intracellular | 2.3.2.2 | SIH_RS10955 | -
MNXR31648_i: glutathione gamma-glutamylaminopeptidase | H2O + glutathione <-> L-cysteinylglycine + L-glutamate | intracellular | 2.3.2.2, 3.4.11.4, 3.4.19.13 | SIH_RS10955 | -
MNXR54737_i: glutathione:L-amino-acid 5-glutamyltransferase | H(+) + an L-amino acid + glutathione <-> 5-L-glutamyl amino acid + L-cysteinylglycine | intracellular | 2.3.2.2 | SIH_RS10955 | -
MNXR31729_i: Isocitrate:NADP+ oxidoreductase (decarboxylating) | CO(2) + 2-oxoglutarate + NADPH <-> NADP(+) + isocitrate(3-) | intracellular | 1.1.1.42 | SIH_RS14265 | -

Genes: SIH_RS07050, SIH_RS10955, SIH_RS14265